Cardiolipin Biosynthesis CL(14:0/16:0/17:0/i-17:0) (PW201429)

Organism: Homo sapiens
Category: Metabolic

Summary:
Cardiolipin (CL) is an important component of the inner mitochondrial membrane where it constitutes about 20% of the total lipid composition. It is essential for the optimal function of numerous enzymes that are involved in mitochondrial energy metabolism (Wikipedia). Cardiolipin biosynthesis occurs mainly in the mitochondria, but there also exists an alternative synthesis route for CDP-diacylglycerol that takes place in the endoplasmic reticulum. This second route may supplement this pathway. All membrane-localized enzymes are coloured dark green in the image. First, dihydroxyacetone phosphate (or glycerone phosphate) from glycolysis is used by the cytosolic enzyme glycerol-3-phosphate dehydrogenase [NAD(+)] to synthesize sn-glycerol 3-phosphate. Second, the mitochondrial outer membrane enzyme glycerol-3-phosphate acyltransferase esterifies an acyl-group to the sn-1 position of sn-glycerol 3-phosphate to form 1-acyl-sn-glycerol 3-phosphate (lysophosphatidic acid or LPA). Third, the enzyme 1-acyl-sn-glycerol-3-phosphate acyltransferase converts LPA into phosphatidic acid (PA or 1,2-diacyl-sn-glycerol 3-phosphate) by esterifying an acyl-group to the sn-2 position of the glycerol backbone. PA is then transferred to the inner mitochondrial membrane to continue cardiolipin synthesis. Fourth, magnesium-dependent phosphatidate cytidylyltransferase catalyzes the conversion of PA into CDP-diacylglycerol. Fifth, CDP-diacylglycerol--glycerol-3-phosphate 3-phosphatidyltransferase synthesizes phosphatidylglycerophosphate (PGP). Sixth, phosphatidylglycerophosphatase and protein-tyrosine phosphatase dephosphorylates PGP to form phosphatidylglycerol (PG). Last, cardiolipin synthase catalyzes the synthesis of cardiolipin by transferring a phosphatidyl group from a second CDP-diacylglycerol to PG. It requires a divalent metal cation cofactor.

References:
PMID 16678169, PMID 21173190, PMID 22409430, PMID 18238778, PMID 16460752